Sulfur metabolism in Blautia nov ERR2221265
Subsystem of AGORA2 Blautia nov ERR2221265, a genome-scale metabolic model of Blautia nov ERR2221265, version 2.01. It holds 3 reactions and 7 genes.

reaction | equation | compartment | EC | gene rule | PMID
AMPSO3OX: AMP,sulfite:(FAD) oxidoreductase | AMP + FAD + 2 H+ + Sulfite ⇌ 5-adenylyl sulfate(2-) + FADH2 | cytosol | 1.8.99.2 | ERR2221265.contigs.RAST.CDS.2781 and ERR2221265.contigs.RAST.CDS.2780 | -
SADT2: Sulfate adenyltransferase | ATP + GTP + H2O + sulfate → 5-adenylyl sulfate(2-) + GDP + phosphate + Diphosphate | cytosol | 2.7.7.4 | ERR2221265.contigs.RAST.CDS.2782 and ERR2221265.contigs.RAST.CDS.2783 | -
TRDRr: Thioredoxin reductase (EC 1.8.1.9) | H+ + NADPH + Oxidized thioredoxin ⇌ NADP+ + Reduced thioredoxin | cytosol | 1.8.1.9 | ERR2221265.contigs.RAST.CDS.409 or ERR2221265.contigs.RAST.CDS.520 or ERR2221265.contigs.RAST.CDS.2441 | -

Genes: ERR2221265.contigs.RAST.CDS.2781, ERR2221265.contigs.RAST.CDS.2780, ERR2221265.contigs.RAST.CDS.2782, ERR2221265.contigs.RAST.CDS.2783, ERR2221265.contigs.RAST.CDS.409, ERR2221265.contigs.RAST.CDS.520, ERR2221265.contigs.RAST.CDS.2441